Exchange/demand reaction in an organism or community that the file does not name
Subsystem of iCHO2441 (HamedRst/GEM-engine), a genome-scale metabolic model of an organism or community that the file does not name. It holds 193 reactions.
The model file names no subsystems; reactions are grouped by the subsystem or pathway that their identifiers have in BiGG, VMH, KEGG or MetaCyc, so a group may be only a fragment of its pathway.

Boundary reactions, extracellular space, leaves the system: L-dopa; 3-methyl-2-oxopentanoate; 4-Aminobutanoate, GABA; 4-hydroxyphenylacetate; 5-hydroxy-L-tryptophan; 5-Methylthioadenosine; 5-Methyltetrahydrofolate; L-arabinitol; acetate; acetoacetate; acetaldehyde; Acetone; N-acetyl-D-glucosamine; N-acetyl-D-mannosamine; adenine; adenosine; S-Adenosyl-L-homocysteine; 2-Oxoglutarate; D-alanine; L-alanine; D-Alanyl-D-alanine; AMP(2-); L-arabinose; (R)-3-hydroxybutyrate; Biotin; butyrate; benzoate; calcium(2+); L-cysteinylglycine; Cholate; cholesterol; Citrate; Chloride; CMP; CO2; L-Carnitine; cytosine; chondroitin sulfate A (GalNAc4S-GlcA) proteoglycan; chondroitin sulfate B / dermatan sulfate (IdoA2S-GalNAc4S) proteoglycan; chondroitin sulfate C (GalNAc6S-GlcA) proteoglycan; Cytidine; 2-deoxyadenosine; 2'-deoxycytidine; glycochenodeoxycholate; Deoxyguanosine; Deoxyinosine; dopaminium(1+); 2-deoxy-D-ribose; dTMP; dTTP; Deoxyuridine; Estradiol c; 17beta-estradiol 3-glucosiduronic acid; 16-Glucuronide-estriol; estrone 3-glucosiduronic acid; ethanol; formaldehyde; Fe3+; Formate; D-Fructose; L-fucose; D-Galactose; D-Glucosamine; glycocholic acid; D-glucuronate; L-glutamate(1-); Glycine; glycine betaine; Glycerol; glycogen, structure 2 (glycogenin-1,6-{7[1,4-Glc], 4[1,4-Glc]}); glycogen, structure 4 (glycogenin-1,6-{2[1,4-Glc], [1,4-Glc]}); glycogen, structure 5 (glycogenin-2[1,4-Glc]); Glycylleucine; Glycylphenylalanine; Glycylproline; Guanosine; Oxidized glutathione; Reduced glutathione; GTP; guanine; Hydrogen peroxide; hyaluronan; hyaluronan biosynthesis, precursor 1; Isomaltose; hydrosulfide; Chitobiose; Zinc; Dodecanoate (n-C12:0); Hexadecanoate (n-C16:0); histamium; L-homoserine; L-iduronate; myo-inositol; Inosine; potassium; (R)-lactate; (S)-lactate; Lactose; L-cystine; linoleate; alpha-linolenate; gamma-linolenate; (S)-malate(2-); Maltose; Maltotetraose; D-Mannose; methanol; Sodium (1+); Nicotinate; 3-pyridinecarboxylate; NADP(-3); Nicotinamide; Ammonium; Nitric oxide; octadecanoate (n-C18:0); octadecenoate (n-C18:1); cis-9-Octadecenoate; Ornithine; Orotate; oxalate(2-); Protoheme; (R)-Pantothenate; propionate; Diphosphate(3-); 1,4-butanediammonium; Pyridoxamine; Pyridoxal; Pyridoxal 5'-phosphate; pyruvate; D-ribose; Riboflavin; selenate; D-serine; Spermidine; spermine(4+); serotonin(1+); starch, structure 1 (1,6-{7[1,4-Glc], 4[1,4-Glc]}); starch, structure 2 (1,6-{2[1,4-Glc], [1,4-Glc]}); Succinate; Sucrose; D-tagatose; Taurine; 2-aminoethanesulfonic acid; taurocholic acid; taurochenodeoxycholic acid; 5,6,7,8-Tetrahydrofolate; Thiamin; thiamine(1+) monophosphate(2-); Thymine; Thymidine; Trehalose; thiosulfate(2-); tetradecanoate (n-C14:0).
Boundary reactions, extracellular space, leaves the system: Tyr-194 of apo-glycogenin protein (primer for glycogen synthesis); Uracil; Urea; Uridine; aldehydo-D-xylose; xylitol; D-gluconate; tryptaminium; tyraminium; 2-Hydroxyphenylacetate; galactitol; GlcNAc-alpha-1,4-Core 1; indole-3-acetate; Magnesium; Copper.
Boundary reactions, extracellular space, both ways: L-argininium(1+); L-asparagine; L-aspartate(1-); Choline; L-cysteine; Fe2+; Folate; L-glutamine; proton; H2O; Bicarbonate; L-histidine; hypoxanthine; L-isoleucine; L-leucine; L-lysinium(1+); L-methionine; O2; L-phenylalanine; hydrogenphosphate; L-proline; Pyridoxine; L-serine; sulfate; L-threonine; L-tryptophan; L-tyrosine; L-valine.